A KEGG organism pathway
Organism: Alteromonas mediterranea U7 (Prokaryotes > Bacteria > other Gammaproteobacteria > Alteromonas)
The steps and any description are KEGG's general ones. This genome's genes are matched to them by orthology.

Reaction sequence 1:
1) Phosphoenolpyruvate + CO2 => Oxaloacetate. Orthophosphate + Oxaloacetate <=> H2O + Phosphoenolpyruvate + CO2 (R00345, EC 4.1.1.31). Catalysed by phosphoenolpyruvate carboxylase: I876_16730.
2) Oxaloacetate => (S)-Malate. (S)-Malate + NAD+ <=> Oxaloacetate + NADH + H+ (R00342, EC 1.1.1.37). Catalysed by malate dehydrogenase: I876_16745.

Reaction sequence 2 (genes listed for only part of it):
1) CO2 + D-Ribulose 1,5-bisphosphate => 3-Phospho-D-glycerate. Reaction R00024. No gene is listed for this step.
2) 3-Phospho-D-glycerate => 3-Phospho-D-glyceroyl phosphate. ATP + 3-Phospho-D-glycerate <=> ADP + 3-Phospho-D-glyceroyl phosphate (R01512, EC 2.7.2.3). Catalysed by phosphoglycerate kinase: pgk (I876_04180).
3) 3-Phospho-D-glyceroyl phosphate => D-Glyceraldehyde 3-phosphate. D-Glyceraldehyde 3-phosphate + Orthophosphate + NAD+ <=> 3-Phospho-D-glyceroyl phosphate + NADH + H+ (R01061, EC 1.2.1.12). Catalysed by glyceraldehyde 3-phosphate dehydrogenase (phosphorylating): I876_11800, I876_11835.
4) D-Glyceraldehyde 3-phosphate <=> Glycerone phosphate (R01015, EC 5.3.1.1). Catalysed by triosephosphate isomerase (TIM): I876_09020.
5) D-Glyceraldehyde 3-phosphate + Glycerone phosphate => D-Fructose 1,6-bisphosphate. D-Fructose 1,6-bisphosphate <=> Glycerone phosphate + D-Glyceraldehyde 3-phosphate (R01068, EC 4.1.2.13). Catalysed by fructose-bisphosphate aldolase, class I: I876_04185.
6) D-Fructose 1,6-bisphosphate => D-Fructose 6-phosphate. D-Fructose 1,6-bisphosphate + H2O <=> D-Fructose 6-phosphate + Orthophosphate (R00762, EC 3.1.3.11). Catalysed by fructose-1,6-bisphosphatase I: I876_00960.
7) D-Fructose 6-phosphate + D-Glyceraldehyde 3-phosphate <=> D-Erythrose 4-phosphate + D-Xylulose 5-phosphate (R01067, EC 2.2.1.1). Catalysed by transketolase: I876_04170.
8) D-Erythrose 4-phosphate + Glycerone phosphate => Sedoheptulose 1,7-bisphosphate. Sedoheptulose 1,7-bisphosphate <=> Glycerone phosphate + D-Erythrose 4-phosphate (R01829, EC 4.1.2.13). Catalysed by fructose-bisphosphate aldolase, class I: I876_04185.
9) From the product of step 7: D-Erythrose 4-phosphate + D-Fructose 6-phosphate => Sedoheptulose 7-phosphate + D-Glyceraldehyde 3-phosphate. Sedoheptulose 7-phosphate + D-Glyceraldehyde 3-phosphate <=> D-Erythrose 4-phosphate + D-Fructose 6-phosphate (R08575, EC 2.2.1.2). Catalysed by transaldolase: I876_14985.
10) From the product of step 8: Sedoheptulose 1,7-bisphosphate => Sedoheptulose 7-phosphate. Reaction R01845. No gene is listed for this step.
11) Sedoheptulose 7-phosphate + D-Glyceraldehyde 3-phosphate <=> D-Ribose 5-phosphate + D-Xylulose 5-phosphate (R01641, EC 2.2.1.1). Catalysed by transketolase: I876_04170.
12) D-Ribose 5-phosphate <=> D-Ribulose 5-phosphate (R01056, EC 5.3.1.6). Catalysed by ribose 5-phosphate isomerase A: I876_14520.
13) From the product of step 11: D-Xylulose 5-phosphate => D-Ribulose 5-phosphate. D-Ribulose 5-phosphate <=> D-Xylulose 5-phosphate (R01529, EC 5.1.3.1). Catalysed by ribulose-phosphate 3-epimerase: I876_02420.
14) D-Ribulose 5-phosphate => D-Ribulose 1,5-bisphosphate. ATP + D-Ribulose 5-phosphate <=> ADP + D-Ribulose 1,5-bisphosphate (R01523, EC 2.7.1.19). Catalysed by phosphoribulokinase: I876_18815.

Further reactions:
- Oxaloacetate => Phosphoenolpyruvate. ATP + Oxaloacetate <=> ADP + Phosphoenolpyruvate + CO2 (R00341, EC 4.1.1.49). Catalysed by phosphoenolpyruvate carboxykinase (ATP): I876_18850.
- (S)-Malate <=> Pyruvate + CO2. (S)-Malate + NADP+ <=> Pyruvate + CO2 + NADPH + H+ (R00216, EC 1.1.1.40). Catalysed by malate dehydrogenase (oxaloacetate-decarboxylating)(NADP+): I876_17605.

This pathway is Carbon fixation in photosynthetic organisms - Alteromonas mediterranea U7.
KEGG pathway amae00710
Class: Metabolism > Energy metabolism

Modules complete in this genome:
- CAM (Crassulacean acid metabolism), dark (M00168)
